SRR22360833_bin.12 (ParkinsonLab/Chicken_microbiome): pyrimidine ribonucleosides degradation
Organism: an organism or community that the file does not name
5 reactions and 1 gene.

reaction | equation | compartment | EC | gene rule | PMID
Cytidine aminohydrolase | H2O + H+ + Cytidine → NH3 + Uridine | cytosol | 3.5.4.5, 3.5.4.14 | - | -
Uridine:phosphate alpha-D-ribosyltransferase | Phosphate + Uridine ⇌ Uracil + Ribose 1-phosphate | cytosol | 2.4.2.2, 2.4.2.3 | k141_204312_5799_6518 | -
5-fluorouridine:phosphate alpha-D-ribosyltransferase | Ribose 1-phosphate + 5-FU ⇌ Phosphate + 5-Fluorouridine | cytosol | 2.4.2.2, 2.4.2.3 | k141_204312_5799_6518 | -
Deoxycytidine aminohydrolase | H2O + H+ + Deoxycytidine → NH3 + Deoxyuridine | cytosol | 3.5.4.5, 3.5.4.14 | - | -
5'-deoxy-5-fluorocytidine aminohydrolase | H2O + H+ + 5'-Deoxy-5-fluorocytidine → NH3 + Doxifluridine | cytosol | 3.5.4.5, 3.5.4.14 | - | -